Path2Models BMID000000140315: Phenylalanine, tyrosine and tryptophan biosynthesis
Organism: Buchnera aphidicola subsp. Acyrthosiphon pisum (strain JF98)
25 reactions and 23 genes.
The model assigns no subsystems; reactions are grouped by the KEGG pathway of their KEGG reaction, so a group may be only a fragment of its pathway. Arrows are two-way because the pipeline did not curate directions.

reaction | equation | compartment | EC | gene rule | PMID
L-serine hydro-lyase [adding 1-C-(indol-3-yl)glycerol 3-phosphate; L-tryptophan and glyceraldehyde-3-phosphate-forming] | H2O + D-glyceraldehyde 3-phosphate + L-tryptophan zwitterion <-> L-serine + (1S,2R)-1-C-(indol-3-yl)glycerol 3-phosphate(2-) | intracellular | 4.2.1.20 | CWU_01820 or MetaCyc_BU277_MONOMER or MetaCyc_BU278_MONOMER | -
1-(2-Carboxyphenylamino)-1-deoxy-D-ribulose-5-phosphate carboxy-lyase(cyclizing) | H(+) + 1-(2-carboxylatophenylamino)-1-deoxy-D-ribulose 5-phosphate(3-) <-> CO(2) + H2O + (1S,2R)-1-C-(indol-3-yl)glycerol 3-phosphate(2-) | intracellular | 4.1.1.48 | CWU_01825 or MetaCyc_BU279_MONOMER | -
prephenate hydro-lyase (decarboxylating; phenylpyruvate-forming) | H(+) + prephenate <-> CO(2) + H2O + keto-phenylpyruvate | intracellular | 1.3.1.12, 4.2.1.51, 4.2.1.91 | CWU_02550 or MetaCyc_BU392_MONOMER | -
L-arogenate hydro-lyase (decarboxylating; L-phenylalanine-forming) | H(+) + L-arogenate(1-) <-> CO(2) + H2O + L-phenylalanine | intracellular | 4.2.1.51, 4.2.1.91 | CWU_02550 | -
L-Phenylalanine:2-oxoglutarate aminotransferase | 2-oxoglutarate + L-phenylalanine <-> keto-phenylpyruvate + L-glutamate | intracellular | 2.6.1.1, 2.6.1.24, 2.6.1.42, 2.6.1.5, 2.6.1.57, 2.6.1.58, 2.6.1.60, 2.6.1.7, 2.6.1.9 | CWU_00630 | -
L-tyrosine:2-oxoglutarate aminotransferase | 2-oxoglutarate + L-tyrosine zwitterion <-> 3-(4-hydroxyphenyl)pyruvate + L-glutamate | intracellular | 2.6.1.1, 2.6.1.5, 2.6.1.57, 2.6.1.9 | CWU_00630 | -
L-Tyrosine:oxygen oxidoreductase (deaminating) | H(+) + H2O + dioxygen + L-tyrosine zwitterion <-> H(+) + NH4(+) + 3-(4-hydroxyphenyl)pyruvate + hydrogen peroxide | intracellular | 1.4.3.2 | CWU_00630 | -
L-tyrosine:pyruvate aminotransferase | pyruvate + L-tyrosine zwitterion <-> 3-(4-hydroxyphenyl)pyruvate + L-alanine zwitterion | intracellular | 2.6.1.58 | CWU_00630 | -
L-phenylalanine:pyruvate aminotransferase | pyruvate + L-phenylalanine <-> keto-phenylpyruvate + L-alanine zwitterion | intracellular | 2.6.1.58 | CWU_00630 | -
L-phenylalanine:NAD+ oxidoreductase (deaminating) | H2O + NAD(+) + L-phenylalanine <-> H(+) + NADH(2-) + NH4(+) + keto-phenylpyruvate | intracellular | 1.4.1.20, 1.4.1.9 | CWU_00630 | -
shikimate:NAD+ 3-oxidoreductase | H(+) + NADH(2-) + 3-Dehydroshikimate <-> shikimate + NAD(+) | intracellular | 1.1.1.-, 1.1.1.25, 1.1.1.282 | CWU_03230 | -
ATP:shikimate 3-phosphotransferase | H(+) + 3-phosphoshikimate + ADP <-> ATP + shikimate | intracellular | 2.7.1.71 | CWU_03495 or MetaCyc_BU539_MONOMER | -
Shikimate:NADP+ 3-oxidoreductase | H(+) + NADPH + 3-Dehydroshikimate <-> NADP(+) + shikimate | intracellular | 1.1.1.25, 1.1.1.282 | CWU_03230 or MetaCyc_BU493_MONOMER | -
Shikimate:pyrroloquinoline-quinone 3-oxidoreductase | 3-Dehydroshikimate + pyrroloquinoline quinol(3-) <-> pyrroloquinoline quinone + shikimate | intracellular | 1.1.5.8, 1.1.99.25 | CWU_03230 | -
L-Phenylalanine:oxygen oxidoreductase (deaminating) | H2O + dioxygen + L-phenylalanine <-> NH4(+) + keto-phenylpyruvate + hydrogen peroxide | intracellular | 1.4.3.2 | CWU_00630 | -
Chorismate pyruvate-lyase (amino-accepting) | H(+) + anthranilate + pyruvate + L-glutamate <-> chorismate(2-) + L-glutamine zwitterion | intracellular | 4.1.3.27 | MetaCyc_BUPT01_MONOMER or MetaCyc_BUPT02_MONOMER or MetaCyc_BUPT04_MONOMER | -
Chorismate pyruvatemutase | chorismate(2-) <-> prephenate | intracellular | 5.4.99.5 | CWU_02550 or MetaCyc_BU392_MONOMER | -
5-O-(1-Carboxyvinyl)-3-phosphoshikimate phosphate-lyase (chorismate-forming) | chorismate(2-) + phosphate <-> 5-O-(1-carboxylatovinyl)-3-phosphonatoshikimate | intracellular | 4.2.3.5 | MetaCyc_BU097_MONOMER | -
Phosphoenolpyruvate:3-phosphoshikimate 5-O-(1-carboxyvinyl)-transferase | 3-phosphoshikimate + phosphoenolpyruvate <-> 5-O-(1-carboxylatovinyl)-3-phosphonatoshikimate + phosphate | intracellular | 2.5.1.19 | MetaCyc_BU311_MONOMER | -
L-serine hydro-lyase (adding indole; L-tryptophan-forming) | H2O + L-tryptophan zwitterion <-> indole + L-serine | intracellular | 4.2.1.122, 4.2.1.20 | CWU_01820 | -
N-(5-Phospho-D-ribosyl)anthranilate:pyrophosphate phosphoribosyl-transferase | anthranilate + 5-phosphoribosyl diphosphate <-> diphosphate(3-) + N-(5-phosphonato-beta-D-ribosyl)anthranilate | intracellular | 2.4.2.18 | CWU_01830 or MetaCyc_BU280_MONOMER | -
N-(5-Phospho-beta-D-ribosyl)anthranilate ketol-isomerase | N-(5-phosphonato-beta-D-ribosyl)anthranilate <-> 1-(2-carboxylatophenylamino)-1-deoxy-D-ribulose 5-phosphate(3-) | intracellular | 5.3.1.24 | CWU_01825 or MetaCyc_BU279_MONOMER | -
3-Dehydroquinate hydro-lyase | H2O + 3-Dehydroshikimate <-> (-)-3-dehydroquinate | intracellular | 4.2.1.10 | CWU_02600 or MetaCyc_BU399_MONOMER | -
2-Dehydro-3-deoxy-D-arabino-heptonate 7-phosphate phosphate-lyase (cyclyzing) | (-)-3-dehydroquinate + phosphate <-> 7-phospho-2-dehydro-3-deoxy-D-arabino-heptonate | intracellular | 4.2.3.4, 4.6.1.3 | MetaCyc_BU538_MONOMER | -
Phosphoenolpyruvate:D-erythrose-4-phosphate C-(1-carboxyvinyl)transferase (phosphate hydrolysing, 2-carboxy-2-oxoethyl-forming) | H2O + D-erythrose 4-phosphate(2-) + phosphoenolpyruvate <-> 7-phospho-2-dehydro-3-deoxy-D-arabino-heptonate + phosphate | intracellular | 2.5.1.54, 4.1.2.15 | MetaCyc_BU124_MONOMER | -

Genes: CWU_01820, MetaCyc_BU277_MONOMER, MetaCyc_BU278_MONOMER, CWU_01825, MetaCyc_BU279_MONOMER, CWU_01830, MetaCyc_BU280_MONOMER, CWU_02550, MetaCyc_BU392_MONOMER, CWU_03495, MetaCyc_BU539_MONOMER, CWU_03230, MetaCyc_BU493_MONOMER, CWU_02600, MetaCyc_BU399_MONOMER, CWU_00630, MetaCyc_BU311_MONOMER, MetaCyc_BU124_MONOMER, MetaCyc_BUPT01_MONOMER, MetaCyc_BUPT02_MONOMER, MetaCyc_BUPT04_MONOMER, MetaCyc_BU538_MONOMER, MetaCyc_BU097_MONOMER